One subsystem of AGORA2 Ralstonia pickettii 12D, a genome-scale metabolic model of Ralstonia pickettii 12D, version 2.01: 17 reactions and 24 genes.

reaction | equation | compartment | EC | gene rule | PMID
(R)-3-Hydroxybutanoyl-CoA:NADP+ oxidoreductase | (R)-3-hydroxybutanoyl-CoA(4-) + NADP+ <-> Acetoacetyl-CoA + H+ + NADPH | cytosol | - | RPIC12D_RS07965 or RPIC12D_RS22645 | -
formamidase | Formamide + H2O -> Formate + Ammonium | cytosol | 3.5.1.49 | - | -
Formate Dehydrogenase | Formate + NAD+ -> CO2 + NADH | cytosol | 1.2.1.2 | RPIC12D_RS21905 or RPIC12D_RS10955 or RPIC12D_RS13705 or (RPIC12D_RS21895 or RPIC12D_RS10940) | -
glu-L[c]:ferredoxin oxidoreductase (transaminating) | Oxidized ferredoxin + 2 L-glutamate <-> 2-Oxoglutarate + Reduced ferredoxin + L-glutamine | cytosol | 1.4.7.1 | RPIC12D_RS12800 | -
Glyoxylate synthase, reversible | CoA + H+ + L-malate <-> Acetyl-CoA + glyoxylate + H2O | cytosol | 2.3.3.9 | RPIC12D_RS06540 | -
glyoxalate carboligase | 2 glyoxylate + H+ -> 2-Hydroxy-3-oxopropanoate + CO2 | cytosol | 4.1.1.47 | RPIC12D_RS15790 | -
hydroxypyruvate isomerase | 3-hydroxypyruvate <-> 2-Hydroxy-3-oxopropanoate | cytosol | 5.3.1.22 | RPIC12D_RS17120 or RPIC12D_RS15795 | -
tartronate semialdehyde reductase irreversible | 2-Hydroxy-3-oxopropanoate + H+ + NADH -> D-glycerate + NAD+ | cytosol | - | RPIC12D_RS23085 or RPIC12D_RS11225 or RPIC12D_RS15800 | -
tartronate semialdehyde reductase, NADP | 2-Hydroxy-3-oxopropanoate + H+ + NADPH <-> D-glycerate + NADP+ | cytosol | 1.1.1.60 | RPIC12D_RS11225 or RPIC12D_RS15800 or RPIC12D_RS23085 | -
Glyoxylate Oxidase | glyoxylate + H2O + NAD+ -> 2 H+ + NADH + oxalate(2-) | cytosol | - | RPIC12D_RS10595 or RPIC12D_RS10865 or RPIC12D_RS23110 or RPIC12D_RS05170 | -
Glycolate dehydrogenase (NAD) | glyoxylate + H+ + NADH -> glycolate + NAD+ | cytosol | 1.1.1.26 | RPIC12D_RS04820 and RPIC12D_RS04820 | -
Glycolate oxidase | glycolate + O2 -> glyoxylate + Hydrogen peroxide | cytosol | 1.1.3.15 | unknown gene and RPIC12D_RS12500 | -
Glycolate Dehydrogenase (NADP) | glyoxylate + H+ + NADPH -> glycolate + NADP+ | cytosol | 1.1.1.79 | RPIC12D_RS04820 and RPIC12D_RS04820 | -
Glycolate oxidase | glycolate + Ubiquinone-8 -> glyoxylate + Ubiquinol-8 | cytosol | 1.1.3.15 | RPIC12D_RS12510 and RPIC12D_RS12505 and RPIC12D_RS12500 | -
Glycolate oxidase | glycolate + Menaquinone 8 -> glyoxylate + Menaquinol 8 | cytosol | 1.1.3.15 | RPIC12D_RS12500 and RPIC12D_RS12510 and RPIC12D_RS12505 | -
Glycolate oxidase | 2-Demethylmenaquinone 8 + glycolate -> 2-Demethylmenaquinol 8 + glyoxylate | cytosol | 1.1.3.15 | RPIC12D_RS12510 and RPIC12D_RS12505 and RPIC12D_RS12500 | -
Phosphoglycolate Phosphatase | 2-phosphonatoglycolate(3-) + H2O -> glycolate + phosphate | cytosol | 3.1.3.18 | RPIC12D_RS13810 | -

Genes: RPIC12D_RS07965, RPIC12D_RS22645, RPIC12D_RS21905, RPIC12D_RS10955, RPIC12D_RS13705, RPIC12D_RS21895, RPIC12D_RS10940, RPIC12D_RS12800, RPIC12D_RS15790, RPIC12D_RS10595, RPIC12D_RS10865, RPIC12D_RS23110, RPIC12D_RS05170, RPIC12D_RS06540, RPIC12D_RS04820, RPIC12D_RS12500, RPIC12D_RS12510, RPIC12D_RS12505, RPIC12D_RS17120, RPIC12D_RS15795, RPIC12D_RS13810, RPIC12D_RS23085, RPIC12D_RS11225, RPIC12D_RS15800

Subsystem: Glyoxylate and dicarboxylate metabolism